Exchange and demand reactions in Subdoligranulum variabile DSM 15176
Subsystem of EMBL GEMs Subdoligranulum variabile DSM 15176, a genome-scale metabolic model of Subdoligranulum variabile DSM 15176. It holds 137 reactions.

Boundary reactions, extracellular space, both ways: (S)-Propane-1,2-diol; D-Glucose; H2O; H+; 2 Hydroxymethyl phenol; 2-Phosphoglycolate; L-Leucine; 4-Aminobenzoate; L-Alanine; Chloride; L-alanine-D-glutamate-meso-2,6-diaminoheptanedioate-D-alanine; 5-Methylthio-D-ribose; Dextrin; L-Arabinose; Acetaldehyde; N-Acetyl-D-glucosamine; Choline; Phosphate; Riboflavin; Ammonium; Adenine; D-Alanyl-D-alanine; L-Cysteine; D-Alanine; L-Glutamine; Glycine; Cys-Gly; Maltose; Maltotriose; N-Acetyl-D-glucosamine(anhydrous)N-Acetylmuramic acid; D Arabinose; Fe3+; Arbutin; L-Lysine; Potassium; L-Proline; Cellobiose; Methanol; Alpha Methyl D glucoside; Beta Methylglucoside; Butanol; Benzoate; Calcium; 1,5-Diaminopentane; Choline sulfate; Citrate; Magnesium; Mn2+; Co2+; Zinc; Succinate; CO2; Coenzyme A; Cytosine; Cu2+; O2; L-Glutamate; Cytidine; Diacetyl; D-Serine; Fe2+; Enterochelin; Fe-enterobactin; Folate; D-Fructose; D-Galactose; Galactitol; D-Glucosamine; D-Gluconate; Beta-1,3/1,4-glucan (Barley, n=6, Glc beta1->3,4 Glc); Beta-1,3/1,4-glucan (Barley, n=4, Glc beta1->3,4 Glc); Glycerol 3-phosphate; Glycolate; Guanine; Hydrogen sulfide; 4-Hydroxyphenylacetate; Hydroquinone; Hypoxanthine; Taurine; L-Idonate; L-Isoleucine; Indole; Alpha L Arabinan; Lactose; L-alanine-L-glutamate; Laminaribiose; Maltoheptaose; Two linked disacharide pentapeptide murein units (uncrosslinked, middle of chain); Two disacharide linked murein units, pentapeptide crosslinked tetrapeptide (A2pm->D-ala) (middle of chain); Two disacharide linked murein units, pentapeptide corsslinked tripeptide (A2pm->A2pm) (middle of chain); Three linked disacharide pentapeptide murein units (uncrosslinked, middle of chain); Three disacharide linked murein units (pentapeptide crosslinked tetrapeptide (A2pm->D-ala) tetrapeptide corsslinked tetrapeptide (A2pm->D-ala)) (middle of chain); Two disacharide linked murein units, tetrapeptide corsslinked tetrapeptide (A2pm->D-ala) (middle of chain); Three disacharide linked murein units (tetrapeptide crosslinked tetrapeptide (A2pm->D-ala) & tetrapeptide corsslinked tetrapeptide (A2pm->D-ala)) (middle of chain); Two linked disacharide pentapeptide and tetrapeptide murein units (uncrosslinked, middle of chain); Two linked disacharide tetrapeptide murein units (uncrosslinked, middle of chain); Two linked disacharide tetrapeptide and tripeptide murein units (uncrosslinked, middle of chain); Two linked disacharide pentapeptide and tripeptide murein units (uncrosslinked, middle of chain); Melibiose; L-Methionine; Molybdate; Undecaprenyl-diphospho-N-acetylmuramoyl-(N-acetylglucosamine)-L-ala-D-glu-meso-2,6-diaminopimeloyl-D-ala-D-ala; Undecaprenyl diphosphate; NMN; Nitrite; Undecaprenyl diphosphate galactose-rhamnose-mannose-abequose-acetyl; Phthiocerol dimycocerosate A (Mtb); (R)-Pantothenate; Propionate (n-C3:0); Pullulan (n=1200 repeat units, alpha-1,4 and alph-1,6 bounds); Pyridoxine; Sulfate; Urate; L-Valine; Raffinose; Ribitol; Spermidine; D-Ribose; L-Rhamnose; Salmochelin-S4-Fe-III; Salmochelin-S4; Salicin; D-Sorbitol; Sulfur; Sucrose; Trehalose; Undecaprenyl phosphate; Uracil; Xanthine; Xylotriose; D-Xylose; Xylobiose; L-Xylulose.

Boundary reactions, cytosol, leaves the system: 4-Hydroxy-benzyl alcohol; 5'-deoxyribose; 4-hydroxy-5-methyl-3(2H)-furanone; Molybdate.